One subsystem of AGORA2 Escherichia coli O7 K1 str CE10, a genome-scale metabolic model of Escherichia coli O7 K1 str CE10, version 2.01: 11 reactions and 12 genes.

- D-Galactonate => 2-Dehydro-3-deoxy-D-galactonate + H2O in the cytosol. galactonate dehydratase (EC 4.2.1.6), encoded by CE10_RS22375.
- 2-Dehydro-3-deoxy-D-galactonate + ATP => 2-Dehydro-3-deoxy-D-galactonate 6-phosphate + ADP + H+ in the cytosol. 2-dehydro-3-deoxygalactonokinase (EC 2.7.1.58), encoded by CE10_RS23190 or CE10_RS22385.
- 2-Dehydro-3-deoxy-D-galactonate 6-phosphate <=> Glyceraldehyde 3-phosphate + Pyruvate in the cytosol. 2-dehydro-3-deoxy-6-phosphogalactonate aldolase (EC 4.1.2.21), encoded by CE10_RS22380.
- D-Tagatose 1,6-biphosphate <=> Dihydroxyacetone phosphate + Glyceraldehyde 3-phosphate in the cytosol. Tagatose-bisphosphate aldolase (EC 4.1.2.40), encoded by CE10_RS19010.
- Galactitol 1-phosphate + NAD+ <=> H+ + NADH + D-Tagatose 6-phosphate in the cytosol. Galactitol-1-phosphate dehydrogenase (EC 1.1.1.251), encoded by CE10_RS12515.
- H2O + Lactose => D-Galactose + D-glucose in the cytosol. b-galactosidase (EC 3.2.1.23), encoded by CE10_RS01640.
- ATP + D-Galactose => ADP + D-galactopyranose 1-phosphate + H+ in the cytosol. Galactokinase (EC 2.7.1.6), encoded by CE10_RS03910.
- D-galactopyranose 1-phosphate + H+ + UTP <=> Diphosphate + UDP-D-galactose(2-) in the cytosol. Galactose-1-Phosphate Uridylyltransferase (EC 2.7.7.10, 2.7.7.64), encoded by CE10_RS03915.
- UDPglucose <=> UDP-D-galactose(2-) in the cytosol. UDPglucose 4-Epimerase (EC 5.1.3.2), encoded by CE10_RS03920.
- D-galactopyranose 1-phosphate + UDPglucose <=> D-Glucose 1-phosphate + UDP-D-galactose(2-) in the cytosol. UDPglucose-Hexose-1-Phosphate Uridylyltransferase (EC 2.7.7.12), no gene assigned.
- D-Glucose 1-phosphate + H+ + UTP <=> Diphosphate + UDPglucose in the cytosol. UTP-Glucose-1-Phosphate Uridylyltransferase (EC 2.7.7.9), encoded by CE10_RS07385 or CE10_RS12280.

Subsystem: Galactose metabolism